De Novo Triacylglycerol Biosynthesis TG(i-21:0/i-19:0/10:0) (SMP0041433, PW042337)

Organism: Homo sapiens
Category: Metabolic

Summary
A triglyceride (TG, triacylglycerol, TAG, or triacylglyceride) is an ester derived from glycerol and three fatty acids. Triglycerides are the main constituents of body fat in humans and other animals, as well as vegetable fat. They are also present in the blood to enable the bidirectional transference of adipose fat and blood glucose from the liver, and are a major component of human skin oils. (Wikipedia) De novo biosynthesis of triglycerides is also known as the phosphatidic acid pathway, and it is mainly associated with the liver and adipose tissue. All membrane-localized enzymes are coloured dark green in the image. First, dihydroxyacetone phosphate (or glycerone phosphate) from glycolysis is used by the cytosolic enzyme glycerol-3-phosphate dehydrogenase [NAD(+)] to synthesize sn-glycerol 3-phosphate. Second, the mitochondrial outer membrane enzyme glycerol-3-phosphate acyltransferase esterifies an acyl-group to the sn-1 position of sn-glycerol 3-phosphate to form 1-acyl-sn-glycerol 3-phosphate (lysophosphatidic acid or LPA). The next three steps are localized to the endoplasmic reticulum membrane. The enzyme 1-acyl-sn-glycerol-3-phosphate acyltransferase converts LPA into phosphatidic acid (1,2-diacyl-sn-glycerol 3-phosphate) by esterifying an acyl-group to the sn-2 position of the glycerol backbone. Next, magnesium-dependent phosphatidate phosphatase catalyzes the conversion of phosphatidic acid into diacylglycerol. Last, the enzyme diacylglycerol O-acyltransferase synthesizes triacylglycerol from diacylglycerol and a fatty acyl-CoA.

Reactions and transport
1. NADH + Dihydroxyacetone phosphate + Hydrogen Ion => NAD + Glycerol 3-phosphate; catalyst: Glycerol-3-phosphate dehydrogenase [NAD(+)], cytoplasmic (GPD1)
2. Isoheneicosanoyl-CoA + Glycerol 3-phosphate => Coenzyme A + LPA(i-21:0/0:0); catalyst: Glycerol-3-phosphate acyltransferase 1, mitochondrial (GPAM)
3. LPA(i-21:0/0:0) + Isononadecanoyl-CoA => Coenzyme A + PA(i-21:0/i-19:0); catalyst: 1-acyl-sn-glycerol-3-phosphate acyltransferase alpha (AGPAT1)
4. Water + PA(i-21:0/i-19:0) => DG(i-21:0/i-19:0/0:0) + Phosphate; catalyst: Phosphatidate phosphatase LPIN1 (LPIN1)
5. DG(i-21:0/i-19:0/0:0) + Decanoyl-CoA => Coenzyme A + TG(i-21:0/i-19:0/10:0); catalyst: Diacylglycerol O-acyltransferase 1 (DGAT1)

Linked pathways
Glycolysis via Dihydroxyacetone phosphate

Proteins
Glycerol-3-phosphate acyltransferase 1, mitochondrial (GPAM, Q9HCL2); Glycerol-3-phosphate dehydrogenase [NAD(+)], cytoplasmic (GPD1, P21695); 1-acyl-sn-glycerol-3-phosphate acyltransferase alpha (AGPAT1, Q99943); Diacylglycerol O-acyltransferase 1 (DGAT1, O75907); Phosphatidate phosphatase LPIN1 (LPIN1, Q14693)

Metabolites
Coenzyme A; DG(i-21:0/i-19:0/0:0); Decanoyl-CoA; Dihydroxyacetone phosphate; Glycerol 3-phosphate; Hydrogen Ion; Isoheneicosanoyl-CoA; Isononadecanoyl-CoA; LPA(i-21:0/0:0); NAD; NADH; PA(i-21:0/i-19:0); Phosphate; TG(i-21:0/i-19:0/10:0); Water

References
PMID 18238778, PMID 21873652, PMID 16214399, PMID 8944226, PMID 24549054, PMID 7772607, PMID 14702039, PMID 17974005